Terpenoid backbone biosynthesis in an organism or community that the file does not name
Subsystem of SRR9220335.asm1 (Gibbons-Lab/2021_microbiome_course_data), a genome-scale metabolic model of an organism or community that the file does not name. It holds 6 reactions and 4 genes.
The model file names no subsystems; reactions are grouped by the subsystem or pathway that their identifiers have in BiGG, VMH, KEGG or MetaCyc, so a group may be only a fragment of its pathway.

1. MECDPDH4E
   2-C-methyl-D-erythritol 2,4-cyclodiphosphate + Reduced ferredoxin + H+ <-> Oxidized ferredoxin + 1-hydroxy-2-methyl-2-(E)-butenyl 4-diphosphate + H2O  (cytosol)
   Genes: k141_316_12

2. 1-hydroxy-2-methyl-2-(E)-butenyl 4-diphosphate reductase (dmpp), EC 1.17.1.2
   1-hydroxy-2-methyl-2-(E)-butenyl 4-diphosphate + H+ + NADPH -> Dimethylallyl diphosphate + H2O + NADP+  (cytosol)
   Genes: k141_99_145

3. 1-hydroxy-2-methyl-2-(E)-butenyl 4-diphosphate reductase (ipdp), EC 1.17.1.2
   1-hydroxy-2-methyl-2-(E)-butenyl 4-diphosphate + H+ + NADPH -> H2O + Isopentenyl diphosphate + NADP+  (cytosol)
   Genes: k141_99_145

4. Geranylgeranyltranstransferase, EC 2.5.1.81
   Geranylgeranyl diphosphate + Isopentenyl diphosphate -> All trans Pentaprenyl diphosphate + Diphosphate  (cytosol)
   Genes: k141_258_102 or k141_66_74

5. Trans pentaprenyltranstransferase, EC 2.5.1.-
   Isopentenyl diphosphate + All trans Pentaprenyl diphosphate -> All trans Hexaprenyl diphosphate + Diphosphate  (cytosol)
   Genes: k141_258_102

6. 2C-methyl-D-erythritol 2,4 cyclodiphosphate dehydratase
   2-C-methyl-D-erythritol 2,4-cyclodiphosphate + NADPH -> 1-hydroxy-2-methyl-2-(E)-butenyl 4-diphosphate + H2O + NADP+  (cytosol)
   Genes: k141_316_12